One subsystem of AGORA2 Enterococcus faecalis B2687, a genome-scale metabolic model of Enterococcus faecalis B2687, version 2.01: 20 reactions and 16 genes.

- ATP + 2-deoxy-D-ribose => 2-deoxy-D-ribose 5-phosphate(2-) + ADP + H+ in the cytosol. Deoxyribokinase (EC 2.7.1.15), encoded by SOK_RS04095. Rhea 30874; KEGG R02750; MetaNetX MNXR97781.
- 2-deoxy-D-ribose 5-phosphate(2-) <=> Acetaldehyde + Glyceraldehyde 3-phosphate in the cytosol. 2-Deoxy-D-ribose-5-phosphate acetaldehyde-lyase (EC 4.1.2.4), encoded by SOK_RS06480. MetaNetX MNXR50871.
- alpha-D-Ribose 5-phosphate + D-xylulose 5-phosphate(2-) <=> Glyceraldehyde 3-phosphate + Sedoheptulose 7-phosphate in the cytosol. Transketolase (EC 2.2.1.1), encoded by 1157389.3.1847_42.peg. MetaNetX MNXR104868.
- D-Erythrose 4-phosphate + D-xylulose 5-phosphate(2-) <=> D-Fructose 6-phosphate + Glyceraldehyde 3-phosphate in the cytosol. Transketolase (EC 2.2.1.1), encoded by 1157389.3.1847_42.peg. KEGG R01830; MetaNetX MNXR104869.
- ATP + Sedoheptulose 7-phosphate => ADP + H+ + Sedoheptulose 1,7-bisphosphate in the cytosol. ATPSedoheptulose 7-phosphate 1-phosphotransferase (EC 2.7.1.11), encoded by SOK_RS11695. MetaNetX MNXR4174.
- Sedoheptulose 1,7-bisphosphate <=> Dihydroxyacetone phosphate + D-Erythrose 4-phosphate in the cytosol. Sedoheptulose 1,7-bisphosphate D-glyceraldehyde-3-phosphate-lyase (EC 4.1.2.13), encoded by SOK_RS12370. MetaNetX MNXR2186.
- 2-Deoxy-D-ribose 1-phosphate <=> 2-deoxy-D-ribose 5-phosphate(2-) in the cytosol. 2-Deoxy-D-Ribose 1-Phosphate 1, 5-Phosphomutase Ec:5.4.2.7, encoded by SOK_RS06520. MetaNetX MNXR4396.
- D-Glucose 6-phosphate + NADP+ => 6-phospho-D-glucono-1,5-lactone + H+ + NADPH in the cytosol. glucose 6-phosphate dehydrogenase, encoded by SOK_RS11490.
- 6-phospho-D-glucono-1,5-lactone + H2O => 6-Phospho-D-gluconate + H+ in the cytosol. 6-Phosphogluconolactonase (EC 3.1.1.31), encoded by 1157389.3.2168_32.peg. Rhea 12559; KEGG R02035; MetaNetX MNXR102539.
- 6-Phospho-D-gluconate => 2-Dehydro-3-deoxy-D-gluconate 6-phosphate + H2O in the cytosol. 6-phosphogluconate dehydratase (EC 4.2.1.12), no gene assigned. MetaNetX MNXR1874.
- 2-Dehydro-3-deoxy-D-gluconate 6-phosphate => Glyceraldehyde 3-phosphate + Pyruvate in the cytosol. 2-dehydro-3-deoxy-phosphogluconate aldolase (EC 4.1.2.14), no gene assigned.
- 6-Phospho-D-gluconate + NADP+ => CO2 + NADPH + D-ribulose 5-phosphate(2-) in the cytosol. Phosphogluconate Dehydrogenase (EC 1.1.1.351, 1.1.1.44), encoded by 1157389.3.1336_18.peg or 1157389.3.180_18.peg. Rhea 10119; KEGG R01528; MetaNetX MNXR100389.
- D-ribulose 5-phosphate(2-) <=> D-xylulose 5-phosphate(2-) in the cytosol. Ribulose 5-Phosphate 3-Epimerase (EC 5.1.3.1), encoded by SOK_RS04840. KEGG R01529; MetaNetX MNXR104083.
- alpha-D-Ribose 5-phosphate <=> D-ribulose 5-phosphate(2-) in the cytosol. Ribose-5-Phosphate Isomerase (EC 5.3.1.6), encoded by SOK_RS06570. MetaNetX MNXR104084.
- D-glucose [extracellular space] + H2O [extracellular space] + Ubiquinone-8 [cytosol] => D-gluconate [extracellular space] + H+ [extracellular space] + Ubiquinol-8 [cytosol]. Glucose dehydrogenase (ubiquinone-8 as acceptor), no gene assigned. MetaNetX MNXR94190.
- ATP + D-gluconate => 6-Phospho-D-gluconate + ADP + H+ in the cytosol. gluconokinase (EC 2.7.1.12), encoded by SOK_RS05360. Rhea 19436; KEGG R01737; MetaNetX MNXR100390.
- alpha-D-Ribose 1-phosphate <=> alpha-D-Ribose 5-phosphate in the cytosol. Phosphopentomutase (EC 5.4.2.-, 5.4.2.2, 5.4.2.7), encoded by SOK_RS06520. MetaNetX MNXR103115.
- ATP + alpha-D-Ribose 5-phosphate <=> AMP + H+ + 5-Phospho-alpha-D-ribose 1-diphosphate in the cytosol. Phosphoribosylpyrophosphate Synthetase (EC 2.7.6.1), encoded by SOK_RS16695 or SOK_RS05035. MetaNetX MNXR103215.
- ATP + D-ribose => ADP + H+ + alpha-D-Ribose 5-phosphate in the cytosol. Ribokinase (EC 2.7.1.15), encoded by SOK_RS04095. MetaNetX MNXR103431.
- ATP + D-xylulose => ADP + H+ + D-xylulose 5-phosphate(2-) in the cytosol. Xylulokinase (EC 2.7.1.17), encoded by SOK_RS09360. KEGG R01639; MetaNetX MNXR105255.

Genes: SOK_RS04095, SOK_RS06480, SOK_RS12370, SOK_RS11490, 1157389.3.1336_18.peg, 1157389.3.180_18.peg, SOK_RS05360, SOK_RS11695, 1157389.3.2168_32.peg, SOK_RS06520, SOK_RS16695, SOK_RS05035, SOK_RS04840, SOK_RS06570, 1157389.3.1847_42.peg, SOK_RS09360

Subsystem: Pentose phosphate pathway